Pathway: Ubiquinone and other terpenoid-quinone biosynthesis - Corynebacterium diphtheriae 241
KEGG pathway cdp00130
Organism: Corynebacterium diphtheriae 241 (Prokaryotes > Bacteria > Actinomycetota > Corynebacterium)
Genes are placed on KEGG's reference pathway by orthology. The organism may not use every step.
Class: Metabolism > Metabolism of cofactors and vitamins

Ubiquinone (UQ), also called coenzyme Q, and plastoquinone (PQ) are electron carriers in oxidative phosphorylation and photosynthesis, respectively. The quinoid nucleus of ubiquinone is derived from the shikimate pathway; 4-hydroxybenzoate is directly formed from chorismate in bacteria, while it can be formed from either chorismate or tyrosine in yeast. The following biosynthesis of terpenoid moiety involves reactions of prenylation, decarboxylation, and three hydroxylations alternating with three methylations. The order of these reactions are somewhat different between bacteria and yeast. Phylloquinone (vitamin K1), menaquinone (vitamin K2), and tocopherol (vitamin E) are fat-soluble vitamins. Phylloquinone is a compound present in all photosynthetic plants serving as a cofactor for photosystem I-mediated electron transport. Menaquinone is an obligatory component of the electron-transfer pathway in bacteria.

Menaquinone biosynthesis, chorismate (+ polyprenyl-PP) => menaquinol (module M00116, partly present):
Step 1: Chorismate <=> Isochorismate (R01717, EC 5.4.4.2). Catalysed by isochorismate synthase: menF (CD241_1023).
Step 2: Isochorismate => 2-Succinyl-5-enolpyruvyl-6-hydroxy-3-cyclohexene-1-carboxylate. Isochorismate + 2-Oxoglutarate <=> 2-Succinyl-5-enolpyruvyl-6-hydroxy-3-cyclohexene-1-carboxylate + CO2 (R08165, EC 2.2.1.9). Catalysed by 2-succinyl-5-enolpyruvyl-6-hydroxy-3-cyclohexene-1-carboxylate synthase: menD (CD241_0361).
Step 3: 2-Succinyl-5-enolpyruvyl-6-hydroxy-3-cyclohexene-1-carboxylate => (1R,6R)-6-Hydroxy-2-succinylcyclohexa-2,4-diene-1-carboxylate. Reaction R08166. No gene is listed for this step.
Step 4: (1R,6R)-6-Hydroxy-2-succinylcyclohexa-2,4-diene-1-carboxylate => 2-Succinylbenzoate. 2-Succinylbenzoate + H2O <=> (1R,6R)-6-Hydroxy-2-succinylcyclohexa-2,4-diene-1-carboxylate (R04031, EC 4.2.1.113). Catalysed by o-succinylbenzoate synthase: menC (CD241_0360).
Step 5: 2-Succinylbenzoate => 2-Succinylbenzoyl-CoA. ATP + 2-Succinylbenzoate + CoA <=> AMP + Diphosphate + 2-Succinylbenzoyl-CoA (R04030, EC 6.2.1.26). Catalysed by o-succinylbenzoate---CoA ligase: menE (CD241_0358).
Step 6: 2-Succinylbenzoyl-CoA <=> 1,4-Dihydroxy-2-naphthoyl-CoA. 2-Succinylbenzoyl-CoA <=> 1,4-Dihydroxy-2-naphthoyl-CoA + H2O (R07263, EC 4.1.3.36). Catalysed by naphthoate synthase: menB (CD241_0359).
Step 7: 1,4-Dihydroxy-2-naphthoyl-CoA => 1,4-Dihydroxy-2-naphthoate. Reaction R07262. No gene is listed for this step.
Step 8: 1,4-Dihydroxy-2-naphthoate + all-trans-Polyprenyl diphosphate => Demethylmenaquinol. all-trans-Polyprenyl diphosphate + 1,4-Dihydroxy-2-naphthoate <=> Demethylmenaquinol + Diphosphate + CO2 (R10757, EC 2.5.1.74). Catalysed by 1,4-dihydroxy-2-naphthoate polyprenyltransferase: menA (CD241_0356).
Step 9: Demethylmenaquinol => Menaquinol. Demethylmenaquinol + S-Adenosyl-L-methionine <=> Menaquinol + S-Adenosyl-L-homocysteine (R09736, EC 2.1.1.163). Catalysed by demethylmenaquinone methyltransferase / 2-methoxy-6-polyprenyl-1,4-benzoquinol methylase: ubiE (CD241_0364).

Further reactions:
- 2-Methoxy-6-all-trans-polyprenyl-1,4-benzoquinol => 5-Methoxy-2-methyl-3-(all-trans-polyprenyl)benzene-1,4-diol. S-Adenosyl-L-methionine + 2-Methoxy-6-all-trans-polyprenyl-1,4-benzoquinol <=> S-Adenosyl-L-homocysteine + 5-Methoxy-2-methyl-3-(all-trans-polyprenyl)benzene-1,4-diol (R09737, EC 2.1.1.201). Catalysed by demethylmenaquinone methyltransferase / 2-methoxy-6-polyprenyl-1,4-benzoquinol methylase: ubiE.
- 2-Polyprenyl-6-methoxy-1,4-benzoquinone + S-Adenosyl-L-methionine <=> 2-Polyprenyl-3-methyl-6-methoxy-1,4-benzoquinone + S-Adenosyl-L-homocysteine (R08774). Catalysed by demethylmenaquinone methyltransferase / 2-methoxy-6-polyprenyl-1,4-benzoquinol methylase: ubiE.
